AGORA2 Cutibacterium acnes TypeIA2 P acn17, a genome-scale metabolic model of Cutibacterium acnes TypeIA2 P acn17: subsystems with one or two reactions

Carbon fixation pathways in prokaryotes
1. 3-Hydroxypropionyl-CoA hydro-lyase
   3-hydroxypropanoyl-CoA(4-) <=> H2O + acryloyl-CoA(4-)  (cytosol)
   Genes: WP_002515985.1

Aminobenzoate degradation
1. 4-Nitrophenyl phosphate phosphohydrolase, EC 3.1.3.1, 3.1.3.2, 3.1.3.41
   4-nitrophenyl phosphate(2-) + H2O => H+ + phosphate + 4-Hydroxynitrobenzene, p-Nitrophenol  (cytosol)
   Genes: WP_002515785.1 or WP_002524882.1 or WP_002515940.1 or WP_002515873.1
2. Dihydrophloroglucinol hydrolase
   Dihydrophloroglucinol + H2O <=> 3-Hydroxy-5-oxohexanoate + H+  (cytosol)
   Genes: TIA2EST22_RS02095

Plant polysaccharide degradation
1. UDP-apiose:apigenin 7-O-beta-D-glucoside 2-O-beta-D-apiofuranosyltransferase
   Apigenin 7-O-beta-D-glucoside + UDP-apiose <=> Apigenin 7-O-[beta-D-apiosyl-(1->2)-beta-D-glucoside] + H+ + UDP  (cytosol)
   Genes: TIA2EST22_RS04595
2. sucrose hydrolyzing enzyme, EC 3.2.1.26
   H2O + Sucrose => D-Fructose + D-glucose  (cytosol)
   Genes: (WP_002530369.1 or TIA2EST22_RS07310) or TIA2EST22_RS03090

Butanoate metabolism
1. acyl-CoA dehydrogenase (butanoyl-CoA), EC 1.3.8.1
   crotonoyl-CoA(4-) + H+ + NADH <=> Butanoyl-CoA + NAD+  (cytosol)
   Genes: TIA2EST22_RS10950
2. acetoin dehydrogenase complex, EC 2.3.1.190
   (R)-Acetoin + CoA + NAD+ <=> Acetaldehyde + Acetyl-CoA + H+ + NADH  (cytosol)

Polycyclic aromatic hydrocarbon degradation
1. anthracene cis-1,2-dihydrodiol:NAD+ 1,2-oxidoreductase
   cis-1,2-Anthracenediol + NAD+ <=> 1,2-Anthracenediol + H+ + NADH  (cytosol)
   Genes: WP_002530348.1

Ether lipid metabolism
1. Acyl-CoA:1-O-alk-1-enyl-glycero-3-phosphocholine 2-O-acyltransferase
   Acyl coenzyme A + 1-Alkenylglycerophosphocholine <=> Choline plasmalogen + CoA + H+  (cytosol)
   Genes: WP_014166837.1

Heparan sulfate degradation
1. 4IV-alpha-N-acetyl-D-glucosaminyltransferase
   beta-D-Glucuronyl-1,3-D-galactosylproteoglycan + UDP-N-acetyl-alpha-D-glucosamine(2-) <=> alpha-N-Acetyl-D-glucosaminyl-(1->4)-beta-D-glucuronosyl-(1->3)- beta-D-galactosyl-(1->3)-beta-D-galactosyl-(1->4)-beta-D- xylos... <Preview truncated at 128 characters> + H+ + UDP  (cytosol)
   Genes: WP_002515244.1
2. B-galactosidase (Lactulose)
   H2O + Lactulose => D-Fructose + D-Galactose  (cytosol)
   Genes: 1114967.3.1749_12.peg or 1114967.3.1750_12.peg

Stilbene, coumarine and lignin synthesis
1. Beta-D-Glucosyl-2-Coumarinate Glucohydrolase, EC 3.2.1.21
   cis-beta-D-Glucosyl-2-hydroxycinnamate + H2O => cis-2-coumarate + D-glucose + H+  (cytosol)
   Genes: WP_014167234.1 or TIA2EST22_RS05120

Atrazine degradation
1. biuret amidohydrolase
   Biuret + H2O <=> Allophanate + Ammonium  (cytosol)
   Genes: WP_002516961.1 or TIA2EST22_RS07670
2. Biuret amidohydrolase
   Biuret + H2O + H+ <=> CO2 + Ammonium + Urea  (cytosol)
   Genes: TIA2EST22_RS07670 or WP_002516961.1

C5-branched dibasic acid metabolism
1. (3S)-citryl-CoA oxaloacetate-lyase (acetyl-CoA-forming)
   (3S)-Citryl-CoA <=> Acetyl-CoA + H+ + Oxaloacetate  (cytosol)
   Genes: TIA2EST22_RS11190 or WP_002517973.1

Oxidative phosphorylation
1. Cytochrome Cbb3 oxidase (Ubiquinol), EC 1.10.3.10
   4 H+ [cytosol] + 0.5 O2 [cytosol] + Ubiquinol-8 [cytosol] => H2O [cytosol] + 4 H+ [extracellular space] + Ubiquinone-8 [cytosol]
   Genes: 1114967.3.749_5.peg or 1114967.3.750_6.peg or 1114967.3.751_8.peg or 1114967.3.762_7.peg
2. Inorganic Diphosphatase, EC 3.6.1.1
   H2O + Diphosphate => H+ + 2 phosphate  (cytosol)
   Genes: TIA2EST22_RS01335 or WP_002512977.1

Cyanoamino acid metabolism
1. Cyanoglycoside glucohydrolase
   Cyanoglucoside + H2O <=> Cyanohydrin + D-glucose  (cytosol)
   Genes: WP_014167234.1 or TIA2EST22_RS05120
2. (Z)-phenylacetaldehyde-oxime hydro-lyase
   (Z)-Phenylacetaldehyde oxime <=> Benzyl cyanide + H2O  (cytosol)
   Genes: TIA2EST22_RS11320 or WP_002515851.1 or WP_002517508.1

Benzoate degradation
1. 4-Carboxy-2-hydroxymuconate semialdehyde Hydrolase
   4-Carboxy-2-hydroxymuconate semialdehyde + H2O <=> 4-Carboxy-2-oxo-4-pentenoate + Formate + H+  (cytosol)
   Genes: TIA2EST22_RS02095
2. 4-carboxymuconolactone decarboxylase, EC 4.1.1.44
   2-Carboxy-2,5-dihydro-5-oxofuran-2-acetate + H+ => 5-Oxo-4,5-dihydrofuran-2-acetate + CO2  (cytosol)
   Genes: WP_002516614.1

Toluene degradation
1. 4-Carboxymethyl-4-methylbut-2-en-1,4-olide methylmutase
   4-Methylmuconolactone <=> 3-Methylmuconolactone  (cytosol)
   Genes: WP_014167299.1

Nicotine degradation
1. 2,6-dihydroxypseudooxynicotine hydrolase
   2,6-Dihydroxypseudooxynicotine + H2O <=> 2,6-Dihydroxypyridine + 4-Methylaminobutyrate + H+  (cytosol)
   Genes: TIA2EST22_RS02095
2. 2,3-Dimethylmalate pyruvate-lyase
   2,3-Dimethylmalate <=> Propionate + Pyruvate  (cytosol)
   Genes: WP_002515597.1

Steroid metabolism
1. 11-Deoxycorticosterone ketol-isomerase
   11-deoxycorticosterone <=> 20-Hydroxy-3-oxopregn-4-en-21-al  (cytosol)
   Genes: TIA2EST22_RS03095 or TIA2EST22_RS03100

Alkaloid synthesis
1. Ecgonine Isomerase, cytoplasmic
   ecgonine <=> pseudoecgonine  (cytosol)
   Genes: TIA2EST22_RS11305

Bile acid metabolism
1. Glycodeoxycholate hydrolysis by bile salt hydrolase (EC 3.5.1.24)
   Glycodeoxycholic Acid + H2O => deoxycholic acid + Glycine + H+  (extracellular space)
   Genes: WP_002520416.1
2. Taurodeoxycholate hydrolysis by bile salt hydrolase (EC 3.5.1.24)
   H2O + Taurodeoxycholic acid => deoxycholic acid + Taurine  (extracellular space)
   Genes: WP_002520416.1

tRNA Charging
1. glutamyl-tRNA reductase, EC 1.2.1.70
   L-Glutamyl-tRNA(Glu) + H+ + NADPH => L-Glutamate 1-semialdehyde + NADP+ + tRNA (Glu)  (cytosol)
   Genes: TIA2EST22_RS01565 or WP_002519990.1
2. Glutamyl-tRNA synthetase, EC 6.1.1.17
   ATP + L-glutamate + tRNA (Glu) => AMP + L-Glutamyl-tRNA(Glu) + Diphosphate  (cytosol)
   Genes: TIA2EST22_RS09215

Geraniol degradation
1. geranial:NAD+ oxidoreductase
   H2O + NAD+ + trans-Citral <=> Geranic acid + 2 H+ + NADH  (cytosol)
   Genes: TIA2EST22_RS01620 or WP_002517116.1

Tetrahydrobiopterin metabolism
1. GTP Cyclohydrolase I, EC 3.5.4.16
   GTP + H2O => 7,8-dihydroneopterin 3-triphosphate(4-) + Formate + H+  (cytosol)
   Genes: 1114967.3.286_1.peg
2. Tetrahydrobiopterin-4A-Carbinolamine Dehydratase
   4a-hydroxytetrahydrobiopterin => 6,7-dihydrobiopterin + H2O  (cytosol)
   Genes: WP_002517162.1

Xylene degradation
1. 2-Hydroxy-6-oxo-7-methylocta-2,4-dienoate acylhydrolase
   2-Hydroxy-6-oxo-7-methylocta-2,4-dienoate + H2O <=> H+ + Isobutyrate, 2-Methylpropanoate + 2-Oxopent-4-enoate  (cytosol)
   Genes: TIA2EST22_RS02095
2. 2-hydroxymuconic semi-aldehyde (m-xylene)
   Acetate + H+ + 2-Oxopent-4-enoate <=> 2-Hydroxy-6-oxo-hept-2,4-dienoate + H2O  (cytosol)
   Genes: TIA2EST22_RS02095

Glycosphingolipid metabolism
1. Beta-Galactosidase, EC 3.2.1.23
   gibberellin A1(1-) + H2O => GA2 + D-Galactose  (cytosol)
   Genes: TIA2EST22_RS08990 or WP_002530322.1 or WP_014167312.1 or TIA2EST22_RS08420 or TIA2EST22_RS08425

Ascorbate and aldarate metabolism
1. L-Gulono-1,4-lactone lactonohydrolase
   L-gulono-1,4-lactone + H2O <=> L-gulonate + H+  (cytosol)
   Genes: WP_002524074.1

Histone phosphorylation
1. [Protein]-L-serine epimerase
   Protein serine <=> [Protein]-D-serine  (cytosol)
   Genes: WP_002530070.1 or TIA2EST22_RS08290

Limonene and pinene degradation
1. cis-2-Methyl-5-isopropylhexa-2,5-dienal dehydrogenase
   cis-2-Methyl-5-isopropylhexa-2,5-dienal + H2O + NAD+ <=> cis-2-Methyl-5-isopropylhexa-2,5-dienoic acid + 2 H+ + NADH  (cytosol)
   Genes: WP_002517116.1 or TIA2EST22_RS01620
2. trans-2-Methyl-5-isopropylhexa-2,5-dienal dehydrogenase
   H2O + NAD+ + trans-2-Methyl-5-isopropylhexa-2,5-dienal <=> 2 H+ + NADH + trans-2-Methyl-5-isopropylhexa-2,5-dienoic acid  (cytosol)
   Genes: TIA2EST22_RS01620 or WP_002517116.1

O-glycan degradation
1. Sialidase, Cytosol (Neu2)
   GT1b + H2O => N-acetylneuraminate + GD1b  (cytosol)
   Genes: TIA2EST22_RS04920

Nitrogen metabolism
1. Cytochrome cd1 nitrite reductase (EC:1.7.2.1)
   Ferricytochrome c + H2O + Nitric oxide <=> Ferrocytochrome C + 2 H+ + Nitrite  (cytosol)
   Genes: 1114967.3.99_43.peg

Oxalate metabolism
1. Oxalate:CoA ligase (AMP-forming), EC 6.2.1.8
   ATP + CoA + H+ + oxalate(2-) <=> AMP + oxalyl-CoA + Diphosphate  (cytosol)
   Genes: WP_002515055.1 or TIA2EST22_RS02075

Vitamin A metabolism
1. Retinol Dehydrogenase (All-Trans), EC 1.1.1.1, 1.1.1.105
   NAD+ + All-trans-Retinol <=> H+ + NADH + All-trans-Retinal  (cytosol)
   Genes: WP_002520084.1 or WP_002515577.1 or TIA2EST22_RS00130 or TIA2EST22_RS10060 or TIA2EST22_RS02715
2. Retinol Isomerase (11-Cis), EC 5.2.1.7
   All-trans-Retinol <=> 11-cis-retinol  (cytosol)
   Genes: WP_002515576.1

Carbon fixation in photosynthetic organisms
1. Sedoheptulose 1,7-bisphosphate 1-phosphohydrolase
   H2O + Sedoheptulose 1,7-bisphosphate => phosphate + Sedoheptulose 7-phosphate  (cytosol)
   Genes: WP_002518899.1

Taurine and hypotaurine metabolism
1. L-arginine:taurine amidinotransferase
   L-arginine + Taurine <=> Ornithine + Taurocyamine  (cytosol)
   Genes: TIA2EST22_RS02255 or WP_002520051.1

ROS detoxification
1. hydrogen peroxide reductase (thioredoxin), EC 1.11.1.7
   Hydrogen peroxide + Reduced thioredoxin => 2 H2O + Oxidized thioredoxin  (cytosol)
   Genes: WP_002524805.1 or WP_002517223.1 or TIA2EST22_RS02425 or TIA2EST22_RS11575
2. Hydrogen-Peroxide:Hydrogen-Peroxide Oxidoreductase Ec:1.11.1.6
   2 Hydrogen peroxide => 2 H2O + O2  (cytosol)
   Genes: (TIA2EST22_RS00495 or WP_002524601.1) or (WP_002524601.1 or TIA2EST22_RS00495)

CoA catabolism
1. ATP:Pantothenate 4-Phosphotransferase, EC 2.7.1.33
   N-[(R)-pantothenoyl]-L-cysteinate + ATP <=> N-((R)-4-Phosphopantothenoyl)-L-cysteine + ADP + H+  (cytosol)
   Genes: TIA2EST22_RS08895

Bile acid synthesis
1. Alcohol Dehydrogenase Bile Acid Biosynthesis
   NAD+ + 5beta-cholestane-3alpha,7alpha,26-triol <=> H+ + NADH + 3alpha,7alpha-dihydroxy-5beta-cholestan-26-al  (cytosol)
   Genes: WP_002515577.1 or WP_002520084.1 or TIA2EST22_RS10060 or TIA2EST22_RS00130 or TIA2EST22_RS02715